One subsystem of 1316411.3 (emmamglass/PATHGENN), a genome-scale metabolic model of Streptococcus sp. HSISS2: 8 reactions and 7 genes.
The model file names no subsystems; reactions are grouped by the subsystem or pathway that their identifiers have in BiGG, VMH, KEGG or MetaCyc, so a group may be only a fragment of its pathway.
Identifiers like pcm:AY601_2531 are KEGG genes, often of other species, which seem to stand in for this genome's matching genes.

- Serotonin + Acetyl-CoA => N-Acetylserotonin + CoA + H+ in the cytosol. Acetyl-CoA:aralkylamine N-acetyltransferase (EC 2.3.1.87), encoded by pcm:AY601_2531.
- Indole-3-acetamide + H2O => Indoleacetate + NH3 in the cytosol. Indole Acetamide Hydrolase (EC 3.5.1.4), encoded by vei:Veis_0353 or lagg:B0E33_10030 or seqi:A6J79_08240 or fbt:D770_25305.
- o-Aminomuconate + H2O => 4-Oxalocrotonate + NH3 in the cytosol. 2-Aminomuconate Aminohydrolase (EC 3.5.99.5), encoded by mmai:sS8_3505.
- 5-Hydroxy-N-formylkynurenine + H2O <=> 5-Hydroxykynurenine + Formate + H+ in the cytosol. Aryl-formylamine amidohydrolase (EC 3.5.1.9), encoded by smu:SMU_1172c.
- N-Formylkynurenine + H2O <=> L-Kynurenine + Formate + H+ in the cytosol. Arylformamidase (EC 3.5.1.9), encoded by smu:SMU_1172c.
- Formylanthranilate + H2O <=> Formate + H+ + Anthranilate in the cytosol. N-Formylanthranilate amidohydrolase (EC 3.5.1.9), encoded by smu:SMU_1172c.
- L-Kynurenine + H2O => L-Alanine + H+ + Anthranilate in the cytosol. L-Kynurenine hydrolase (EC 3.7.1.3), no gene assigned.
- O2 + L-Tryptophan => N-Formylkynurenine in the cytosol. L-tryptophan:oxygen 2,3-oxidoreductase (decyclizing) (EC 1.13.11.11, 1.13.11.52), no gene assigned.

Genes: pcm:AY601_2531, vei:Veis_0353, lagg:B0E33_10030, seqi:A6J79_08240, fbt:D770_25305, mmai:sS8_3505, smu:SMU_1172c

Subsystem: Tryptophan metabolism